A KEGG organism pathway
Organism: Mycobacteroides abscessus subsp. massiliense GO 06 (Prokaryotes > Bacteria > Actinomycetota > Mycobacteroides) (part 1 of 3)
The steps and any description are KEGG's general ones. This genome's genes are matched to them by orthology.

Reaction sequence 1:
1) Pyruvate <=> (S)-2-Acetolactate. (S)-2-Acetolactate + CO2 <=> 2 Pyruvate (R00226, EC 2.2.1.6). Catalysed by acetolactate synthase I/II/III large subunit: MYCMA_1144, MYCMA_1830, MYCMA_1910; acetolactate synthase I/III small subunit: MYCMA_1829.
2) (S)-2-Acetolactate <=> 3-Hydroxy-3-methyl-2-oxobutanoic acid (R05071, EC 1.1.1.86). Catalysed by ketol-acid reductoisomerase: MYCMA_1828.
3) 3-Hydroxy-3-methyl-2-oxobutanoic acid <=> (R)-2,3-Dihydroxy-3-methylbutanoate. (R)-2,3-Dihydroxy-3-methylbutanoate + NADP+ <=> 3-Hydroxy-3-methyl-2-oxobutanoic acid + NADPH + H+ (R04440, EC 1.1.1.86). Catalysed by ketol-acid reductoisomerase: MYCMA_1828.
* Alternative to steps 2-3: (S)-2-Acetolactate => (R)-2,3-Dihydroxy-3-methylbutanoate. (R)-2,3-Dihydroxy-3-methylbutanoate + NADP+ <=> (S)-2-Acetolactate + NADPH + H+ (R04439, EC 1.1.1.86). Catalysed by ketol-acid reductoisomerase: MYCMA_1828.
4) (R)-2,3-Dihydroxy-3-methylbutanoate <=> 3-Methyl-2-oxobutanoic acid. (R)-2,3-Dihydroxy-3-methylbutanoate <=> 3-Methyl-2-oxobutanoic acid + H2O (R04441, EC 4.2.1.9). Catalysed by dihydroxy-acid dehydratase: MYCMA_2514, MYCMA_2562.
5) 3-Methyl-2-oxobutanoic acid <=> L-Valine. L-Valine + 2-Oxoglutarate <=> 3-Methyl-2-oxobutanoic acid + L-Glutamate (R01214, EC 2.6.1.42). Catalysed by branched-chain amino acid aminotransferase: MYCMA_1015.
6) New starting compound: 2-Oxobutanoate <=> (S)-2-Aceto-2-hydroxybutanoate. Pyruvate + 2-Oxobutanoate <=> (S)-2-Aceto-2-hydroxybutanoate + CO2 (R08648, EC 2.2.1.6). Catalysed by acetolactate synthase I/II/III large subunit: MYCMA_1144, MYCMA_1830, MYCMA_1910; acetolactate synthase I/III small subunit: MYCMA_1829.
7) (S)-2-Aceto-2-hydroxybutanoate <=> (R)-3-Hydroxy-3-methyl-2-oxopentanoate (R05069, EC 1.1.1.86). Catalysed by ketol-acid reductoisomerase: MYCMA_1828.
8) (R)-3-Hydroxy-3-methyl-2-oxopentanoate <=> (R)-2,3-Dihydroxy-3-methylpentanoate. (R)-2,3-Dihydroxy-3-methylpentanoate + NADP+ <=> (R)-3-Hydroxy-3-methyl-2-oxopentanoate + NADPH + H+ (R05068, EC 1.1.1.86). Catalysed by ketol-acid reductoisomerase: MYCMA_1828.
9) (R)-2,3-Dihydroxy-3-methylpentanoate <=> (S)-3-Methyl-2-oxopentanoic acid. (R)-2,3-Dihydroxy-3-methylpentanoate <=> (S)-3-Methyl-2-oxopentanoic acid + H2O (R05070, EC 4.2.1.9). Catalysed by dihydroxy-acid dehydratase: MYCMA_2514, MYCMA_2562.
10) (S)-3-Methyl-2-oxopentanoic acid <=> L-Isoleucine. L-Isoleucine + 2-Oxoglutarate <=> (S)-3-Methyl-2-oxopentanoic acid + L-Glutamate (R02199, EC 2.6.1.42). Catalysed by branched-chain amino acid aminotransferase: MYCMA_1015.

Reaction sequence 2:
1) 5-Phospho-alpha-D-ribose 1-diphosphate <=> 1-(5-Phospho-D-ribosyl)-ATP. 1-(5-Phospho-D-ribosyl)-ATP + Diphosphate <=> ATP + 5-Phospho-alpha-D-ribose 1-diphosphate (R01071, EC 2.4.2.17). Catalysed by ATP phosphoribosyltransferase: MYCMA_1118.
2) 1-(5-Phospho-D-ribosyl)-ATP <=> Phosphoribosyl-AMP. 1-(5-Phospho-D-ribosyl)-ATP + H2O <=> Phosphoribosyl-AMP + Diphosphate (R04035, EC 3.6.1.31). Catalysed by phosphoribosyl-ATP pyrophosphohydrolase: hisE (MYCMA_09650).
3) Phosphoribosyl-AMP <=> 5-(5-Phospho-D-ribosylaminoformimino)-1-(5-phosphoribosyl)-imidazole-4-carboxamide. Phosphoribosyl-AMP + H2O <=> 5-(5-Phospho-D-ribosylaminoformimino)-1-(5-phosphoribosyl)-imidazole-4-carboxamide (R04037, EC 3.5.4.19). Catalysed by phosphoribosyl-AMP cyclohydrolase: MYCMA_08380.
4) 5-(5-Phospho-D-ribosylaminoformimino)-1-(5-phosphoribosyl)-imidazole-4-carboxamide <=> N-(5'-Phospho-D-1'-ribulosylformimino)-5-amino-1-(5''-phospho-D-ribosyl)-4-imidazolecarboxamide (R04640, EC 5.3.1.16). Catalysed by phosphoribosyl isomerase A: MYCMA_1448.
5) N-(5'-Phospho-D-1'-ribulosylformimino)-5-amino-1-(5''-phospho-D-ribosyl)-4-imidazolecarboxamide <=> D-erythro-1-(Imidazol-4-yl)glycerol 3-phosphate. N-(5'-Phospho-D-1'-ribulosylformimino)-5-amino-1-(5''-phospho-D-ribosyl)-4-imidazolecarboxamide + L-Glutamine <=> D-erythro-1-(Imidazol-4-yl)glycerol 3-phosphate + 1-(5'-Phosphoribosyl)-5-amino-4-imidazolecarboxamide + L-Glutamate (R04558, EC 4.3.2.10). Catalysed by imidazole glycerol-phosphate synthase subunit HisF: MYCMA_1446; imidazole glycerol-phosphate synthase subunit HisH: MYCMA_1449.
6) D-erythro-1-(Imidazol-4-yl)glycerol 3-phosphate <=> 3-(Imidazol-4-yl)-2-oxopropyl phosphate. D-erythro-1-(Imidazol-4-yl)glycerol 3-phosphate <=> 3-(Imidazol-4-yl)-2-oxopropyl phosphate + H2O (R03457, EC 4.2.1.19). Catalysed by imidazoleglycerol-phosphate dehydratase: MYCMA_1450.
7) 3-(Imidazol-4-yl)-2-oxopropyl phosphate <=> L-Histidinol phosphate. L-Histidinol phosphate + 2-Oxoglutarate <=> 3-(Imidazol-4-yl)-2-oxopropyl phosphate + L-Glutamate (R03243, EC 2.6.1.9). Catalysed by histidinol-phosphate aminotransferase: MYCMA_0132, MYCMA_1146, MYCMA_1451.
8) L-Histidinol phosphate <=> L-Histidinol. L-Histidinol phosphate + H2O <=> L-Histidinol + Orthophosphate (R03013, EC 3.1.3.15). Catalysed by histidinol-phosphatase: MYCMA_1919.
9) L-Histidinol <=> L-Histidinal. L-Histidinol + NAD+ <=> L-Histidinal + NADH + H+ (R03012, EC 1.1.1.23). Catalysed by histidinol dehydrogenase: MYCMA_1452.
10) L-Histidinal <=> L-Histidine. L-Histidinal + H2O + NAD+ <=> L-Histidine + NADH + H+ (R01163, EC 1.1.1.23). Catalysed by histidinol dehydrogenase: MYCMA_1452.

Reaction sequence 3:
1) D-Glyceraldehyde 3-phosphate + Pyruvate <=> 1-Deoxy-D-xylulose 5-phosphate. Pyruvate + D-Glyceraldehyde 3-phosphate <=> 1-Deoxy-D-xylulose 5-phosphate + CO2 (R05636, EC 2.2.1.7). Catalysed by 1-deoxy-D-xylulose-5-phosphate synthase: MYCMA_1650.
2) 1-Deoxy-D-xylulose 5-phosphate <=> 2-C-Methyl-D-erythritol 4-phosphate. 2-C-Methyl-D-erythritol 4-phosphate + NADP+ <=> 1-Deoxy-D-xylulose 5-phosphate + NADPH + H+ (R05688, EC 1.1.1.267). Catalysed by 1-deoxy-D-xylulose-5-phosphate reductoisomerase: MYCMA_1742.
3) 2-C-Methyl-D-erythritol 4-phosphate <=> 4-(Cytidine 5'-diphospho)-2-C-methyl-D-erythritol. 2-C-Methyl-D-erythritol 4-phosphate + CTP <=> 4-(Cytidine 5'-diphospho)-2-C-methyl-D-erythritol + Diphosphate (R05633, EC 2.7.7.60). Catalysed by 2-C-methyl-D-erythritol 4-phosphate cytidylyltransferase: MYCMA_12655.
4) 4-(Cytidine 5'-diphospho)-2-C-methyl-D-erythritol <=> 2-Phospho-4-(cytidine 5'-diphospho)-2-C-methyl-D-erythritol. 4-(Cytidine 5'-diphospho)-2-C-methyl-D-erythritol + ATP <=> 2-Phospho-4-(cytidine 5'-diphospho)-2-C-methyl-D-erythritol + ADP (R05634, EC 2.7.1.148). Catalysed by 4-diphosphocytidyl-2-C-methyl-D-erythritol kinase: MYCMA_0603.
5) 2-Phospho-4-(cytidine 5'-diphospho)-2-C-methyl-D-erythritol <=> 2-C-Methyl-D-erythritol 2,4-cyclodiphosphate. 2-Phospho-4-(cytidine 5'-diphospho)-2-C-methyl-D-erythritol <=> 2-C-Methyl-D-erythritol 2,4-cyclodiphosphate + CMP (R05637, EC 4.6.1.12). Catalysed by 2-C-methyl-D-erythritol 2,4-cyclodiphosphate synthase: MYCMA_0286.
6) 2-C-Methyl-D-erythritol 2,4-cyclodiphosphate <=> 1-Hydroxy-2-methyl-2-butenyl 4-diphosphate. 2-C-Methyl-D-erythritol 2,4-cyclodiphosphate + 2 Reduced ferredoxin <=> 1-Hydroxy-2-methyl-2-butenyl 4-diphosphate + H2O + 2 Oxidized ferredoxin (R08689, EC 1.17.7.1). Catalysed by (E)-4-hydroxy-3-methylbut-2-enyl-diphosphate synthase: MYCMA_1740. Alternatively: 1-Hydroxy-2-methyl-2-butenyl 4-diphosphate + H2O + Oxidized flavodoxin <=> 2-C-Methyl-D-erythritol 2,4-cyclodiphosphate + Reduced flavodoxin (R10859, EC 1.17.7.3). Catalysed by (E)-4-hydroxy-3-methylbut-2-enyl-diphosphate synthase: MYCMA_1740.
7) 1-Hydroxy-2-methyl-2-butenyl 4-diphosphate <=> Isopentenyl diphosphate. 1-Hydroxy-2-methyl-2-butenyl 4-diphosphate + 2 Reduced ferredoxin + 2 H+ <=> Isopentenyl diphosphate + 2 Oxidized ferredoxin + H2O (R05884, EC 1.17.7.4). Catalysed by 4-hydroxy-3-methylbut-2-en-1-yl diphosphate reductase: MYCMA_0673.
8) Isopentenyl diphosphate <=> Dimethylallyl diphosphate (R01123, EC 5.3.3.2). Catalysed by isopentenyl-diphosphate Delta-isomerase: MYCMA_06785.

Reaction sequence 4:
1) L-Glutamyl-tRNA(Glu) <=> (S)-4-Amino-5-oxopentanoate. L-Glutamyl-tRNA(Glu) + NADPH + H+ <=> (S)-4-Amino-5-oxopentanoate + tRNA(Glu) + NADP+ (R04109, EC 1.2.1.70). Catalysed by glutamyl-tRNA reductase: MYCMA_2220.
2) (S)-4-Amino-5-oxopentanoate <=> 5-Aminolevulinate. 5-Aminolevulinate <=> (S)-4-Amino-5-oxopentanoate (R02272, EC 5.4.3.8). Catalysed by glutamate-1-semialdehyde 2,1-aminomutase: MYCMA_2214.
3) 5-Aminolevulinate <=> Porphobilinogen. 2 5-Aminolevulinate <=> Porphobilinogen + 2 H2O (R00036, EC 4.2.1.24). Catalysed by porphobilinogen synthase: MYCMA_2217.
4) Porphobilinogen <=> Hydroxymethylbilane. 4 Porphobilinogen + H2O <=> Hydroxymethylbilane + 4 Ammonia (R00084, EC 2.5.1.61). Catalysed by hydroxymethylbilane synthase: MYCMA_2219.
5) Hydroxymethylbilane <=> Uroporphyrinogen III. Hydroxymethylbilane <=> Uroporphyrinogen III + H2O (R03165, EC 4.2.1.75). Catalysed by uroporphyrinogen-III synthase: MYCMA_1936; uroporphyrinogen III methyltransferase / synthase: MYCMA_2218.
6) Uroporphyrinogen III <=> Precorrin 2. 2 S-Adenosyl-L-methionine + Uroporphyrinogen III <=> 2 S-Adenosyl-L-homocysteine + Precorrin 2 (R03194, EC 2.1.1.107). Catalysed by uroporphyrin-III C-methyltransferase / precorrin-2 dehydrogenase / sirohydrochlorin ferrochelatase: MYCMA_1723; uroporphyrinogen III methyltransferase / synthase: MYCMA_2218.
7) Precorrin 2 <=> Sirohydrochlorin. Precorrin 2 + NAD+ <=> Sirohydrochlorin + NADH + H+ (R03947, EC 1.3.1.76). Catalysed by uroporphyrin-III C-methyltransferase / precorrin-2 dehydrogenase / sirohydrochlorin ferrochelatase: MYCMA_1723.
8) Sirohydrochlorin <=> Siroheme. Siroheme + 2 H+ <=> Fe2+ + Sirohydrochlorin (R02864, EC 4.99.1.4). Catalysed by uroporphyrin-III C-methyltransferase / precorrin-2 dehydrogenase / sirohydrochlorin ferrochelatase: MYCMA_1723.

Reaction sequence 5:
1) L-Aspartate <=> 4-Phospho-L-aspartate. ATP + L-Aspartate <=> ADP + 4-Phospho-L-aspartate (R00480, EC 2.7.2.4). Catalysed by aspartate kinase: MYCMA_0177.
2) 4-Phospho-L-aspartate <=> L-Aspartate 4-semialdehyde. L-Aspartate 4-semialdehyde + Orthophosphate + NADP+ <=> 4-Phospho-L-aspartate + NADPH + H+ (R02291, EC 1.2.1.11). Catalysed by aspartate-semialdehyde dehydrogenase: MYCMA_0179.
3) L-Aspartate 4-semialdehyde <=> L-Homoserine. L-Homoserine + NAD+ <=> L-Aspartate 4-semialdehyde + NADH + H+ (R01773, EC 1.1.1.3). Catalysed by homoserine dehydrogenase: MYCMA_0765. Alternatively: L-Homoserine + NADP+ <=> L-Aspartate 4-semialdehyde + NADPH + H+ (R01775, EC 1.1.1.3). Catalysed by homoserine dehydrogenase: MYCMA_0765.
4) L-Homoserine <=> O-Phospho-L-homoserine. ATP + L-Homoserine <=> ADP + O-Phospho-L-homoserine (R01771, EC 2.7.1.39). Catalysed by homoserine kinase: MYCMA_0767.
5) O-Phospho-L-homoserine <=> L-Threonine. O-Phospho-L-homoserine + H2O <=> L-Threonine + Orthophosphate (R01466, EC 4.2.3.1). Catalysed by threonine synthase: MYCMA_0766.

Reaction sequence 6:
1) Ammonia <=> L-Glutamine. ATP + L-Glutamate + Ammonia <=> ADP + Orthophosphate + L-Glutamine (R00253, EC 6.3.1.2). Catalysed by glutamine synthetase: MYCMA_0997, MYCMA_1004.
2) L-Glutamine <=> Carbamoyl phosphate. 2 ATP + L-Glutamine + HCO3- + H2O <=> 2 ADP + Orthophosphate + L-Glutamate + Carbamoyl phosphate (R00575, EC 6.3.5.5). Catalysed by carbamoyl-phosphate synthase large subunit: MYCMA_1556; carbamoyl-phosphate synthase small subunit: MYCMA_1557.
3) Carbamoyl phosphate <=> L-Citrulline. Carbamoyl phosphate + L-Ornithine <=> Orthophosphate + L-Citrulline (R01398, EC 2.1.3.3). Catalysed by ornithine carbamoyltransferase: MYCMA_1262.
4) L-Citrulline <=> N-(L-Arginino)succinate. ATP + L-Citrulline + L-Aspartate <=> AMP + Diphosphate + N-(L-Arginino)succinate (R01954, EC 6.3.4.5). Catalysed by argininosuccinate synthase: MYCMA_1264.
5) N-(L-Arginino)succinate <=> L-Arginine. N-(L-Arginino)succinate <=> Fumarate + L-Arginine (R01086, EC 4.3.2.1). Catalysed by argininosuccinate lyase: MYCMA_1265.
6) L-Arginine <=> CO2 + Ammonia. L-Arginine + 2 H2O <=> L-Ornithine + CO2 + 2 Ammonia (R13308, EC 3.5.3.27). Catalysed by arginine dihydrolase: MYCMA_05355.

Reaction sequence 7:
1) L-Valine <=> 3-Methyl-2-oxobutanoic acid. Reaction R01214 (MYCMA_1015), as in step 5 of reaction sequence 1.
2) 3-Methyl-2-oxobutanoic acid <=> 2-Dehydropantoate. 5,10-Methylenetetrahydrofolate + 3-Methyl-2-oxobutanoic acid + H2O <=> Tetrahydrofolate + 2-Dehydropantoate (R01226, EC 2.1.2.11). Catalysed by 3-methyl-2-oxobutanoate hydroxymethyltransferase: MYCMA_0992.
3) 2-Dehydropantoate <=> (R)-Pantoate. (R)-Pantoate + NADP+ <=> 2-Dehydropantoate + NADPH + H+ (R02472, EC 1.1.1.169). Catalysed by 2-dehydropantoate 2-reductase: MYCMA_07900.
4) New starting compound: L-Aspartate <=> beta-Alanine. L-Aspartate <=> beta-Alanine + CO2 (R00489, EC 4.1.1.11, 4.1.1.15). Catalysed by aspartate 1-decarboxylase: MYCMA_0271; glutamate decarboxylase: MYCMA_2055.
5) (R)-Pantoate + beta-Alanine <=> Pantothenate. ATP + (R)-Pantoate + beta-Alanine <=> AMP + Diphosphate + Pantothenate (R02473, EC 6.3.2.1). Catalysed by pantoate--beta-alanine ligase: MYCMA_0270.

Reaction sequence 8:
1) 3-Methyl-2-oxobutanoic acid + Acetyl-CoA <=> alpha-Isopropylmalate. alpha-Isopropylmalate + CoA <=> Acetyl-CoA + 3-Methyl-2-oxobutanoic acid + H2O (R01213, EC 2.3.3.13). Catalysed by 2-isopropylmalate synthase: MYCMA_0175.
2) alpha-Isopropylmalate <=> (2R,3S)-3-Isopropylmalate. alpha-Isopropylmalate <=> 2-Isopropylmaleate + H2O (R03968, EC 4.2.1.33). Catalysed by 3-isopropylmalate/(R)-2-methylmalate dehydratase large subunit: MYCMA_02825, MYCMA_1813; 3-isopropylmalate/(R)-2-methylmalate dehydratase small subunit: MYCMA_02820, MYCMA_1812. Then: (2R,3S)-3-Isopropylmalate <=> 2-Isopropylmaleate + H2O (R04001, EC 4.2.1.33). Catalysed by 3-isopropylmalate/(R)-2-methylmalate dehydratase large subunit: MYCMA_02825, MYCMA_1813; 3-isopropylmalate/(R)-2-methylmalate dehydratase small subunit: MYCMA_02820, MYCMA_1812.
3) (2R,3S)-3-Isopropylmalate => 4-Methyl-2-oxopentanoate. (2R,3S)-3-Isopropylmalate + NAD+ <=> (2S)-2-Isopropyl-3-oxosuccinate + NADH + H+ (R04426, EC 1.1.1.85). Catalysed by 3-isopropylmalate dehydrogenase: MYCMA_1818. Then: 4-Methyl-2-oxopentanoate + CO2 <=> (2S)-2-Isopropyl-3-oxosuccinate (R01652). Non-enzymatic.

Reaction sequence 9:
1) D-Glucose 1-phosphate <=> dTDP-glucose. dTTP + D-Glucose 1-phosphate <=> Diphosphate + dTDP-glucose (R02328, EC 2.7.7.24). Catalysed by glucose-1-phosphate thymidylyltransferase: MYCMA_2290.
2) dTDP-glucose <=> dTDP-4-oxo-6-deoxy-D-glucose. dTDP-glucose <=> dTDP-4-oxo-6-deoxy-D-glucose + H2O (R06513, EC 4.2.1.46). Catalysed by dTDP-glucose 4,6-dehydratase: MYCMA_2081.
3) dTDP-4-oxo-6-deoxy-D-glucose <=> dTDP-4-dehydro-beta-L-rhamnose (R06514, EC 5.1.3.13). Catalysed by dTDP-4-dehydrorhamnose 3,5-epimerase: MYCMA_2082.
4) dTDP-4-dehydro-beta-L-rhamnose <=> dTDP-L-rhamnose. dTDP-L-rhamnose + NADP+ <=> dTDP-4-dehydro-beta-L-rhamnose + NADPH + H+ (R02777, EC 1.1.1.133). Catalysed by dTDP-4-dehydrorhamnose reductase: MYCMA_1982.

Reaction sequence 10:
1) Dimethylallyl diphosphate + Isopentenyl diphosphate <=> Geranyl diphosphate. Dimethylallyl diphosphate + Isopentenyl diphosphate <=> Diphosphate + Geranyl diphosphate (R01658, EC 2.5.1.1). Catalysed by geranylgeranyl diphosphate synthase, type I: MYCMA_09810.
2) Geranyl diphosphate + Isopentenyl diphosphate <=> trans,trans-Farnesyl diphosphate. Geranyl diphosphate + Isopentenyl diphosphate <=> Diphosphate + trans,trans-Farnesyl diphosphate (R02003, EC 2.5.1.10). Catalysed by geranylgeranyl diphosphate synthase, type I: MYCMA_09810.
3) trans,trans-Farnesyl diphosphate + Isopentenyl diphosphate <=> Geranylgeranyl diphosphate. trans,trans-Farnesyl diphosphate + Isopentenyl diphosphate <=> Diphosphate + Geranylgeranyl diphosphate (R02061, EC 2.5.1.29). Catalysed by geranylgeranyl diphosphate synthase, type I: MYCMA_09810.

Reaction sequence 11:
1) D-Glucose 6-phosphate <=> 3-Dehydro-D-glucose 6-phosphate. D-Glucose 6-phosphate + NAD+ <=> 3-Dehydro-D-glucose 6-phosphate + NADH + H+ (R10519, EC 1.1.1.361). Catalysed by glucose-6-phosphate 3-dehydrogenase: MYCMA_1412.
2) 3-Dehydro-D-glucose 6-phosphate <=> Kanosamine 6-phosphate. Kanosamine 6-phosphate + 2-Oxoglutarate <=> 3-Dehydro-D-glucose 6-phosphate + L-Glutamate (R10698, EC 2.6.1.104). Catalysed by 3-dehydro-glucose-6-phosphate---glutamate transaminase: MYCMA_1411.
3) Kanosamine 6-phosphate <=> Kanosamine. Kanosamine 6-phosphate + H2O <=> Kanosamine + Orthophosphate (R10547, EC 3.1.3.92). Catalysed by kanosamine-6-phosphate phosphatase: MYCMA_08470.

Reaction sequence 12:
1) L-Glutamate + L-Cysteine => gamma-L-Glutamyl-L-cysteine. ATP + L-Glutamate + L-Cysteine <=> ADP + Orthophosphate + gamma-L-Glutamyl-L-cysteine (R00894, EC 6.3.2.2). Catalysed by glutamate---cysteine ligase: MYCMA_0193.
2) New starting compound: L-Histidine => Hercynine. L-Histidine + 3 S-Adenosyl-L-methionine + H+ <=> Hercynine + 3 S-Adenosyl-L-homocysteine (R01169, EC 2.1.1.44). Catalysed by L-histidine Nalpha-methyltransferase: MYCMA_0196.
3) gamma-L-Glutamyl-L-cysteine + Hercynine => gamma-L-Glutamyl-S-(hercyn-2-yl)-L-cysteine S-oxide. Hercynine + gamma-L-Glutamyl-L-cysteine + Oxygen <=> gamma-L-Glutamyl-S-(hercyn-2-yl)-L-cysteine S-oxide + H2O (R11013, EC 1.14.99.50). Catalysed by gamma-glutamyl hercynylcysteine S-oxide synthase: MYCMA_0194.
4) gamma-L-Glutamyl-S-(hercyn-2-yl)-L-cysteine S-oxide => S-(Hercyn-2-yl)-L-cysteine S-oxide. gamma-L-Glutamyl-S-(hercyn-2-yl)-L-cysteine S-oxide + H2O <=> S-(Hercyn-2-yl)-L-cysteine S-oxide + L-Glutamate (R11021, EC 3.5.1.118). Catalysed by gamma-glutamyl hercynylcysteine S-oxide hydrolase: MYCMA_0195.
5) S-(Hercyn-2-yl)-L-cysteine S-oxide => Ergothioneine. S-(Hercyn-2-yl)-L-cysteine S-oxide + Reduced acceptor <=> Ergothioneine + Pyruvate + Ammonia + Acceptor (R11023, EC 4.4.1.36). Catalysed by hercynylcysteine S-oxide lyase: MYCMA_0197.

Reaction sequence 13 (genes listed for only part of it):
1) L-Glutamate <=> L-Glutamyl-tRNA(Glu). tRNA(Glu) + L-Glutamate + ATP <=> L-Glutamyl-tRNA(Glu) + Diphosphate + AMP (R05578, EC 6.1.1.17). Catalysed by glutamyl-tRNA synthetase: MYCMA_0148, MYCMA_1816.
2) L-Glutamyl-tRNA(Glu) <=> (S)-4-Amino-5-oxopentanoate. Reaction R04109 (MYCMA_2220), as in step 1 of reaction sequence 4.
3) (S)-4-Amino-5-oxopentanoate <=> 5-Aminolevulinate. Reaction R02272 (MYCMA_2214), as in step 2 of reaction sequence 4.
4) 5-Aminolevulinate <=> Porphobilinogen. Reaction R00036 (MYCMA_2217), as in step 3 of reaction sequence 4.
5) Porphobilinogen <=> Hydroxymethylbilane. Reaction R00084 (MYCMA_2219), as in step 4 of reaction sequence 4.
6) Hydroxymethylbilane <=> Uroporphyrinogen III. Reaction R03165 (MYCMA_1936, MYCMA_2218), as in step 5 of reaction sequence 4.
7) Uroporphyrinogen III <=> Coproporphyrinogen III. Uroporphyrinogen III <=> Coproporphyrinogen III + 4 CO2 (R03197, EC 4.1.1.37). Catalysed by uroporphyrinogen decarboxylase: MYCMA_1648.
8) Coproporphyrinogen III <=> Protoporphyrinogen IX. Reaction R03220 or R06895. No gene is listed for this step.
9) Protoporphyrinogen IX <=> Protoporphyrin. Protoporphyrinogen IX + 3 Oxygen <=> Protoporphyrin + 3 Hydrogen peroxide (R03222, EC 1.3.3.4). Catalysed by protoporphyrinogen/coproporphyrinogen III oxidase: MYCMA_1647.
10) Protoporphyrin <=> Heme. Protoporphyrin + Fe2+ <=> Heme + 2 H+ (R00310, EC 4.98.1.1). Catalysed by protoporphyrin/coproporphyrin ferrochelatase: MYCMA_1486.

Reaction sequence 14 (genes listed for only part of it):
1) GTP <=> 2,5-Diamino-6-(5-phospho-D-ribosylamino)pyrimidin-4(3H)-one. GTP + 4 H2O <=> Formate + 2,5-Diamino-6-(5-phospho-D-ribosylamino)pyrimidin-4(3H)-one + 2 Orthophosphate (R00425, EC 3.5.4.25). Catalysed by 3,4-dihydroxy 2-butanone 4-phosphate synthase / GTP cyclohydrolase II: MYCMA_1534.
2) 2,5-Diamino-6-(5-phospho-D-ribosylamino)pyrimidin-4(3H)-one <=> 5-Amino-6-(5'-phosphoribosylamino)uracil. 2,5-Diamino-6-(5-phospho-D-ribosylamino)pyrimidin-4(3H)-one + H2O <=> 5-Amino-6-(5'-phosphoribosylamino)uracil + Ammonia (R03459, EC 3.5.4.26). Catalysed by diaminohydroxyphosphoribosylaminopyrimidine deaminase / 5-amino-6-(5-phosphoribosylamino)uracil reductase: MYCMA_1542.
3) 5-Amino-6-(5'-phosphoribosylamino)uracil <=> 5-Amino-6-(5'-phospho-D-ribitylamino)uracil. 5-Amino-6-(5'-phospho-D-ribitylamino)uracil + NADP+ <=> 5-Amino-6-(5'-phosphoribosylamino)uracil + NADPH + H+ (R03458, EC 1.1.1.193). Catalysed by diaminohydroxyphosphoribosylaminopyrimidine deaminase / 5-amino-6-(5-phosphoribosylamino)uracil reductase: MYCMA_1542.
4) 5-Amino-6-(5'-phospho-D-ribitylamino)uracil <=> 5-Amino-6-(1-D-ribitylamino)uracil. Reaction R07280. No gene is listed for this step.
5) New starting compound: D-Ribulose 5-phosphate <=> L-3,4-Dihydroxybutan-2-one 4-phosphate. D-Ribulose 5-phosphate <=> L-3,4-Dihydroxybutan-2-one 4-phosphate + Formate (R07281, EC 4.1.99.12). Catalysed by 3,4-dihydroxy 2-butanone 4-phosphate synthase / GTP cyclohydrolase II: MYCMA_1534.
6) 5-Amino-6-(1-D-ribitylamino)uracil + L-3,4-Dihydroxybutan-2-one 4-phosphate <=> 6,7-Dimethyl-8-(D-ribityl)lumazine. 5-Amino-6-(1-D-ribitylamino)uracil + L-3,4-Dihydroxybutan-2-one 4-phosphate <=> 6,7-Dimethyl-8-(D-ribityl)lumazine + 2 H2O + Orthophosphate (R04457, EC 2.5.1.78). Catalysed by 6,7-dimethyl-8-ribityllumazine synthase: MYCMA_1533.
7) 6,7-Dimethyl-8-(D-ribityl)lumazine <=> Riboflavin. 2 6,7-Dimethyl-8-(D-ribityl)lumazine <=> Riboflavin + 5-Amino-6-(1-D-ribitylamino)uracil (R00066, EC 2.5.1.9). Catalysed by riboflavin synthase: MYCMA_1535.
8) Riboflavin <=> FMN. ATP + Riboflavin <=> ADP + FMN (R00549, EC 2.7.1.26). Catalysed by riboflavin kinase / FMN adenylyltransferase: MYCMA_1707.
9) FMN <=> FAD. ATP + FMN <=> Diphosphate + FAD (R00161, EC 2.7.7.2). Catalysed by riboflavin kinase / FMN adenylyltransferase: MYCMA_1707.

Reaction sequence 15 (genes listed for only part of it):
1) Chorismate <=> Isochorismate (R01717, EC 5.4.4.2). Catalysed by isochorismate synthase: MYCMA_1943.
2) Isochorismate <=> 2-Succinyl-5-enolpyruvyl-6-hydroxy-3-cyclohexene-1-carboxylate. Isochorismate + 2-Oxoglutarate <=> 2-Succinyl-5-enolpyruvyl-6-hydroxy-3-cyclohexene-1-carboxylate + CO2 (R08165, EC 2.2.1.9). Catalysed by 2-succinyl-5-enolpyruvyl-6-hydroxy-3-cyclohexene-1-carboxylate synthase: MYCMA_2188.
3) 2-Succinyl-5-enolpyruvyl-6-hydroxy-3-cyclohexene-1-carboxylate <=> (1R,6R)-6-Hydroxy-2-succinylcyclohexa-2,4-diene-1-carboxylate. Reaction R08166. No gene is listed for this step.
4) (1R,6R)-6-Hydroxy-2-succinylcyclohexa-2,4-diene-1-carboxylate <=> 2-Succinylbenzoate. 2-Succinylbenzoate + H2O <=> (1R,6R)-6-Hydroxy-2-succinylcyclohexa-2,4-diene-1-carboxylate (R04031, EC 4.2.1.113). Catalysed by o-succinylbenzoate synthase: MYCMA_2190.
5) 2-Succinylbenzoate <=> 2-Succinylbenzoyl-CoA. ATP + 2-Succinylbenzoate + CoA <=> AMP + Diphosphate + 2-Succinylbenzoyl-CoA (R04030, EC 6.2.1.26). Catalysed by o-succinylbenzoate---CoA ligase: MYCMA_2199.
6) 2-Succinylbenzoyl-CoA <=> 1,4-Dihydroxy-2-naphthoyl-CoA. 2-Succinylbenzoyl-CoA <=> 1,4-Dihydroxy-2-naphthoyl-CoA + H2O (R07263, EC 4.1.3.36). Catalysed by naphthoate synthase: MYCMA_2195.
7) 1,4-Dihydroxy-2-naphthoyl-CoA <=> 1,4-Dihydroxy-2-naphthoate. 1,4-Dihydroxy-2-naphthoyl-CoA + H2O <=> 1,4-Dihydroxy-2-naphthoate + CoA (R07262, EC 3.1.2.28). Catalysed by 1,4-dihydroxy-2-naphthoyl-CoA hydrolase: MYCMA_1314.
8) 1,4-Dihydroxy-2-naphthoate + all-trans-Polyprenyl diphosphate <=> Demethylmenaquinol. all-trans-Polyprenyl diphosphate + 1,4-Dihydroxy-2-naphthoate <=> Demethylmenaquinol + Diphosphate + CO2 (R10757, EC 2.5.1.74). Catalysed by 1,4-dihydroxy-2-naphthoate polyprenyltransferase: MYCMA_2202.
9) Demethylmenaquinol <=> Menaquinol. Demethylmenaquinol + S-Adenosyl-L-methionine <=> Menaquinol + S-Adenosyl-L-homocysteine (R09736, EC 2.1.1.163). Catalysed by demethylmenaquinone methyltransferase / 2-methoxy-6-polyprenyl-1,4-benzoquinol methylase: MYCMA_2186.

Reaction sequence 16 (genes listed for only part of it):
1) L-Aspartate <=> 4-Phospho-L-aspartate. Reaction R00480 (MYCMA_0177), as in step 1 of reaction sequence 5.
2) 4-Phospho-L-aspartate <=> L-Aspartate 4-semialdehyde. Reaction R02291 (MYCMA_0179), as in step 2 of reaction sequence 5.
3) L-Aspartate 4-semialdehyde <=> (2S,4S)-4-Hydroxy-2,3,4,5-tetrahydrodipicolinate. L-Aspartate 4-semialdehyde + Pyruvate <=> (2S,4S)-4-Hydroxy-2,3,4,5-tetrahydrodipicolinate + H2O (R10147, EC 4.3.3.7). Catalysed by 4-hydroxy-tetrahydrodipicolinate synthase: MYCMA_0555, MYCMA_1692.
4) (2S,4S)-4-Hydroxy-2,3,4,5-tetrahydrodipicolinate <=> 2,3,4,5-Tetrahydrodipicolinate. 2,3,4,5-Tetrahydrodipicolinate + NAD+ + H2O <=> (2S,4S)-4-Hydroxy-2,3,4,5-tetrahydrodipicolinate + NADH + H+ (R04198, EC 1.17.1.8). Catalysed by 4-hydroxy-tetrahydrodipicolinate reductase: MYCMA_12350, MYCMA_1699. Alternatively: 2,3,4,5-Tetrahydrodipicolinate + NADP+ + H2O <=> (2S,4S)-4-Hydroxy-2,3,4,5-tetrahydrodipicolinate + NADPH + H+ (R04199, EC 1.17.1.8). Catalysed by 4-hydroxy-tetrahydrodipicolinate reductase: MYCMA_12350, MYCMA_1699.
5) 2,3,4,5-Tetrahydrodipicolinate <=> LL-2,6-Diaminoheptanedioate. Reaction R07613. No gene is listed for this step.
6) LL-2,6-Diaminoheptanedioate <=> meso-2,6-Diaminoheptanedioate (R02735, EC 5.1.1.7). Catalysed by diaminopimelate epimerase: MYCMA_1676.
7) meso-2,6-Diaminoheptanedioate <=> L-Lysine. meso-2,6-Diaminoheptanedioate <=> L-Lysine + CO2 (R00451, EC 4.1.1.20). Catalysed by diaminopimelate decarboxylase: MYCMA_0613, MYCMA_07490, MYCMA_0764.

Reaction sequence 17 (genes listed for only part of it):
1) Phosphoenolpyruvate + D-Erythrose 4-phosphate <=> 2-Dehydro-3-deoxy-D-arabino-heptonate 7-phosphate. Phosphoenolpyruvate + D-Erythrose 4-phosphate + H2O <=> 2-Dehydro-3-deoxy-D-arabino-heptonate 7-phosphate + Orthophosphate (R01826, EC 2.5.1.54). Catalysed by 3-deoxy-7-phosphoheptulonate synthase: MYCMA_0157, MYCMA_1042.
2) 2-Dehydro-3-deoxy-D-arabino-heptonate 7-phosphate <=> 3-Dehydroquinate. 2-Dehydro-3-deoxy-D-arabino-heptonate 7-phosphate <=> 3-Dehydroquinate + Orthophosphate (R03083, EC 4.2.3.4). Catalysed by 3-dehydroquinate synthase: MYCMA_1566.
3) 3-Dehydroquinate <=> 3-Dehydroshikimate. 3-Dehydroquinate <=> 3-Dehydroshikimate + H2O (R03084, EC 4.2.1.10). Catalysed by 3-dehydroquinate dehydratase II: MYCMA_1565.
4) 3-Dehydroshikimate <=> Shikimate. Reaction R02413. No gene is listed for this step.
5) Shikimate <=> Shikimate 3-phosphate. ATP + Shikimate <=> ADP + Shikimate 3-phosphate (R02412, EC 2.7.1.71). Catalysed by shikimate kinase: MYCMA_1567.
6) Shikimate 3-phosphate <=> 5-O-(1-Carboxyvinyl)-3-phosphoshikimate. Phosphoenolpyruvate + Shikimate 3-phosphate <=> Orthophosphate + 5-O-(1-Carboxyvinyl)-3-phosphoshikimate (R03460, EC 2.5.1.19). Catalysed by 3-phosphoshikimate 1-carboxyvinyltransferase: MYCMA_1947.
7) 5-O-(1-Carboxyvinyl)-3-phosphoshikimate <=> Chorismate. 5-O-(1-Carboxyvinyl)-3-phosphoshikimate <=> Chorismate + Orthophosphate (R01714, EC 4.2.3.5). Catalysed by chorismate synthase: MYCMA_1568.

Reaction sequence 18:
1) Chorismate <=> Anthranilate. Chorismate + Ammonia <=> Anthranilate + Pyruvate + H2O (R00985, EC 4.1.3.27). Catalysed by anthranilate synthase component I: MYCMA_1435. Alternatively: Chorismate + L-Glutamine <=> Anthranilate + Pyruvate + L-Glutamate (R00986, EC 4.1.3.27). Catalysed by anthranilate synthase component I: MYCMA_1435.
2) Anthranilate <=> N-(5-Phospho-D-ribosyl)anthranilate. N-(5-Phospho-D-ribosyl)anthranilate + Diphosphate <=> Anthranilate + 5-Phospho-alpha-D-ribose 1-diphosphate (R01073, EC 2.4.2.18). Catalysed by anthranilate phosphoribosyltransferase: MYCMA_1034.
3) N-(5-Phospho-D-ribosyl)anthranilate <=> 1-(2-Carboxyphenylamino)-1-deoxy-D-ribulose 5-phosphate (R03509, EC 5.3.1.24). Catalysed by phosphoribosyl isomerase A: MYCMA_1448.
4) 1-(2-Carboxyphenylamino)-1-deoxy-D-ribulose 5-phosphate <=> Indoleglycerol phosphate. 1-(2-Carboxyphenylamino)-1-deoxy-D-ribulose 5-phosphate <=> Indoleglycerol phosphate + CO2 + H2O (R03508, EC 4.1.1.48). Catalysed by indole-3-glycerol phosphate synthase: MYCMA_1434.
5) Indoleglycerol phosphate <=> L-Tryptophan. L-Serine + Indoleglycerol phosphate <=> L-Tryptophan + D-Glyceraldehyde 3-phosphate + H2O (R02722, EC 4.2.1.20). Catalysed by tryptophan synthase alpha chain: MYCMA_1432; tryptophan synthase beta chain: MYCMA_1433.

Reaction sequence 19 (genes listed for only part of it):
1) Acetyl-CoA + Oxaloacetate <=> Citrate. Citrate + CoA <=> Acetyl-CoA + H2O + Oxaloacetate (R00351, EC 2.3.3.1, 2.3.3.5). Catalysed by citrate synthase: MYCMA_0485, gltA (MYCMA_0496); 2-methylcitrate synthase: MYCMA_2552.
2) Citrate <=> cis-Aconitate. Citrate <=> cis-Aconitate + H2O (R01325, EC 4.2.1.3). Catalysed by aconitate hydratase A / 2-methylisocitrate dehydratase: MYCMA_1493.
3) cis-Aconitate <=> Isocitrate. Isocitrate <=> cis-Aconitate + H2O (R01900, EC 4.2.1.3). Catalysed by aconitate hydratase A / 2-methylisocitrate dehydratase: MYCMA_1493.
4) Isocitrate <=> Glyoxylate. Isocitrate <=> Succinate + Glyoxylate (R00479, EC 4.1.3.1). Catalysed by isocitrate/methylisocitrate lyase: MYCMA_2280.
5) Acetyl-CoA + Glyoxylate <=> (S)-Malate. (S)-Malate + CoA <=> Acetyl-CoA + H2O + Glyoxylate (R00472, EC 2.3.3.9). Catalysed by malate synthase: MYCMA_1308.
6) (S)-Malate <=> Oxaloacetate. Reaction R00342. No gene is listed for this step.

Reaction sequence 20:
1) Chorismate <=> Prephenate (R01715, EC 5.4.99.5). Catalysed by chorismate mutase: MYCMA_11720.
2) Prephenate <=> Phenylpyruvate. Prephenate <=> Phenylpyruvate + H2O + CO2 (R01373, EC 4.2.1.51). Catalysed by prephenate dehydratase: MYCMA_0079.
3) Phenylpyruvate <=> L-Phenylalanine. L-Phenylalanine + 2-Oxoglutarate <=> Phenylpyruvate + L-Glutamate (R00694, EC 2.6.1.9). Catalysed by histidinol-phosphate aminotransferase: MYCMA_0132, MYCMA_1146, MYCMA_1451.

Reaction sequence 21 (genes listed for only part of it):
1) D-Glucose 1-phosphate <=> ADP-glucose. ATP + D-Glucose 1-phosphate <=> Diphosphate + ADP-glucose (R00948, EC 2.7.7.27). Catalysed by glucose-1-phosphate adenylyltransferase: MYCMA_0715.
2) ADP-glucose <=> Amylose. Reaction R02421. No gene is listed for this step.

The pathway described above: Biosynthesis of secondary metabolites - Mycobacteroides abscessus subsp. massiliense GO 06
KEGG pathway mmv01110
Class: Pathway map
